354356.0 (lanl/friendlyNets): Thiamine metabolism
Organism: Niastella koreensis
8 reactions and 6 genes.
The model file names no subsystems; reactions are grouped by the subsystem or pathway that their identifiers have in BiGG, VMH, KEGG or MetaCyc, so a group may be only a fragment of its pathway.

1. ATP:4-amino-5-hydroxymethyl-2-methylpyrimidine 5-phosphotransferase, EC 2.7.1.49
   Toxopyrimidine + ATP => 4-Amino-5-phosphomethyl-2-methylpyrimidine + ADP + H+  (cytosol)
   Genes: WP_014219789.1

2. ATP:4-amino-2-methyl-5-phosphomethylpyrimidine phosphotransferase, EC 2.7.4.7
   ATP + H+ + 4-Amino-5-phosphomethyl-2-methylpyrimidine => ADP + 4-Amino-2-methyl-5-diphosphomethylpyrimidine  (cytosol)
   Genes: WP_014219789.1

3. 2-methyl-4-amino-5-hydroxymethylpyrimidine-diphosphate:4-methyl-5-(2-phosphoethyl)-thiazole 2-methyl-4-aminopyridine-5-methenyltransferase, EC 2.5.1.3
   4-Methyl-5--2-phosphoethyl-thiazole + 4-Amino-2-methyl-5-diphosphomethylpyrimidine => Thiamine phosphate + PPi  (cytosol)
   Genes: WP_014219790.1 or WP_014219788.1

4. ATP:thiamin-phosphate phosphotransferase, EC 2.7.4.16
   ATP + H+ + Thiamine phosphate => ADP + TPP  (cytosol)
   Genes: WP_014222454.1

5. thiamine-phosphate diphosphorylase, EC 2.5.1.3
   2-(2-Carboxy-4-methylthiazol-5-yl)ethyl phosphate + 2 H+ + 4-Amino-2-methyl-5-diphosphomethylpyrimidine => CO2 + PPi + Thiamine phosphate  (cytosol)
   Genes: WP_014219790.1 or WP_014219788.1

6. thiC (gene name), EC 4.1.99.17
   S-Adenosyl-L-methionine + AIR <=> CO + Formate + L-Methionine + H+ + 4-Amino-5-phosphomethyl-2-methylpyrimidine + 5'-Deoxyadenosine  (cytosol)
   Genes: WP_014219791.1

7. 1-Deoxy-D-xylulose-5-phosphate pyruvate-lyase (carboxylating), EC 2.2.1.7
   Pyruvate + H+ + Glyceraldehyde3-phosphate => CO2 + 1-deoxy-D-xylulose5-phosphate  (cytosol)
   Genes: WP_014221841.1

8. ATP:thiamine phosphotransferase, EC 2.7.1.89
   ATP + Thiamin => ADP + H+ + Thiamine phosphate  (cytosol)

Genes: WP_014219790.1, WP_014219788.1, WP_014219789.1, WP_014221841.1, WP_014222454.1, WP_014219791.1